# Phosphatidylcholine Biosynthesis PC(18:1(11Z)/20:4(8Z,11Z,14Z,17Z)) (SMP0070153, PW071169)

Organism: Mus musculus
Category: Metabolite Pathway / Metabolic
Propagated by homology from PW015279

## Summary
Phosphatidylcholines (PC) are a class of phospholipids that incorporate a phosphocholine headgroup into a diacylglycerol backbone. They are the most abundant phospholipid in eukaryotic cell membranes and has both structural and signalling roles. In eukaryotes, there exist two phosphatidylcholine biosynthesis pathways: the Kennedy pathway and the methylation pathway. The Kennedy pathway begins with the direct phosphorylation of free choline into phosphocholine followed by conversion into CDP-choline and subsequently phosphatidylcholine. It is the major synthesis route in animals. The methylation pathway involves the 3 successive methylations of phosphatidylethanolamine to form phosphatidylcholine. The first reaction of the Kennedy pathway involves the cytosol-localized enzyme choline/ethanolamine kinase catalyzing the conversion of choline into phosphocholine. Second, choline-phosphate cytidylyltransferase, localized to the endoplasmic reticulum membrane, catalyzes the conversion of phosphocholine to CDP-choline. Last, choline/ethanolaminephosphotransferase catalyzes phosphatidylcholine biosynthesis from CDP-choline. It requires either magnesium or manganese ions as cofactors. A parallel Kennedy pathway forms phosphatidylethanolamine from ethanolamine - the only difference being a different enzyme, ethanolamine-phosphate cytidylyltransferase, catalyzing the second step. Phosphatidylethanolamine is also synthesized from phosphatidylserine in the mitochondrial membrane by phosphatidylserine decarboxylase. Phosphatidylethanolamine funnels into the methylation pathway in which phosphatidylethanolamine N-methyltransferase (PEMT) then catalyzes three sequential N-methylation steps to convert phosphatidylethanolamine to phosphatidylcholine. PEMT uses S-adenosyl-L-methionine as a methyl donor.

## Proteins
Choline-phosphate cytidylyltransferase A (Pcyt1a, P49586); Ethanolamine-phosphate cytidylyltransferase (Pcyt2, Q922E4); Choline kinase alpha (Chka, O54804); Choline/ethanolaminephosphotransferase 1 (Cept1, Q8BGS7); Phosphatidylethanolamine N-methyltransferase (Pemt, Q61907); Phosphatidylserine decarboxylase proenzyme, mitochondrial (Pisd, Q8BSF4)

## Metabolites
Adenosine diphosphate; Adenosine triphosphate; CDP-Choline; CDP-Ethanolamine; Carbon dioxide; Choline; Cytidine monophosphate; Cytidine triphosphate; DG(18:1(11Z)/20:4(8Z,11Z,14Z,17Z)/0:0); Ethanolamine; Hydrogen Ion; O-Phosphoethanolamine; PC(18:1(11Z)/20:4(8Z,11Z,14Z,17Z)); PE(18:1(11Z)/20:4(8Z,11Z,14Z,17Z)); PE-NMe(18:1(11Z)/20:4(8Z,11Z,14Z,17Z)); PE-NMe2(18:1(11Z)/20:4(8Z,11Z,14Z,17Z)); PS(18:1(11Z)/20:4(8Z,11Z,14Z,17Z)); Phosphorylcholine; Pyrophosphate; S-Adenosylhomocysteine; S-Adenosylmethionine

## Reactions
1. PS(18:1(11Z)/20:4(8Z,11Z,14Z,17Z)) => PE(18:1(11Z)/20:4(8Z,11Z,14Z,17Z)) + Carbon dioxide; enzyme: Phosphatidylserine decarboxylase proenzyme, mitochondrial (Pisd)
2. Transport: PE(18:1(11Z)/20:4(8Z,11Z,14Z,17Z)) [Mitochondrial Inner Membrane] => PE(18:1(11Z)/20:4(8Z,11Z,14Z,17Z)) [Mitochondrial membrane]
3. Transport: PE(18:1(11Z)/20:4(8Z,11Z,14Z,17Z)) [Endoplasmic Reticulum Membrane] => PE(18:1(11Z)/20:4(8Z,11Z,14Z,17Z)) [Mitochondrial membrane]
4. PE(18:1(11Z)/20:4(8Z,11Z,14Z,17Z)) + S-Adenosylmethionine => S-Adenosylhomocysteine + PE-NMe(18:1(11Z)/20:4(8Z,11Z,14Z,17Z)); enzyme: Phosphatidylethanolamine N-methyltransferase (Pemt)
5. PE-NMe(18:1(11Z)/20:4(8Z,11Z,14Z,17Z)) + S-Adenosylmethionine => S-Adenosylhomocysteine + PE-NMe2(18:1(11Z)/20:4(8Z,11Z,14Z,17Z)); enzyme: Phosphatidylethanolamine N-methyltransferase (Pemt); EC 2.1.1.71
6. PE-NMe2(18:1(11Z)/20:4(8Z,11Z,14Z,17Z)) + S-Adenosylmethionine => S-Adenosylhomocysteine + PC(18:1(11Z)/20:4(8Z,11Z,14Z,17Z)); enzyme: Phosphatidylethanolamine N-methyltransferase (Pemt); EC 2.1.1.71
7. Transport: PC(18:1(11Z)/20:4(8Z,11Z,14Z,17Z)) [Endoplasmic Reticulum Membrane] => PC(18:1(11Z)/20:4(8Z,11Z,14Z,17Z)) [Mitochondrial membrane]
8. Ethanolamine + Adenosine triphosphate => Adenosine diphosphate + Hydrogen Ion + O-Phosphoethanolamine; enzyme: Choline kinase alpha (Chka); EC 2.7.1.82
9. Cytidine triphosphate + O-Phosphoethanolamine => CDP-Ethanolamine + Pyrophosphate; enzyme: Ethanolamine-phosphate cytidylyltransferase (Pcyt2); EC 2.7.7.14
10. CDP-Ethanolamine + DG(18:1(11Z)/20:4(8Z,11Z,14Z,17Z)/0:0) => Cytidine monophosphate + PE(18:1(11Z)/20:4(8Z,11Z,14Z,17Z)); enzyme: Choline/ethanolaminephosphotransferase 1 (Cept1)
11. Choline + Adenosine triphosphate => Adenosine diphosphate + Phosphorylcholine; enzyme: Choline kinase alpha (Chka)
12. Cytidine triphosphate + Phosphorylcholine => CDP-Choline + Pyrophosphate; enzyme: Choline-phosphate cytidylyltransferase A (Pcyt1a); EC 2.7.7.15
13. DG(18:1(11Z)/20:4(8Z,11Z,14Z,17Z)/0:0) + CDP-Choline => Cytidine monophosphate + PC(18:1(11Z)/20:4(8Z,11Z,14Z,17Z)) + Hydrogen Ion; enzyme: Choline/ethanolaminephosphotransferase 1 (Cept1)

## References
PMID 15489334, PMID 21183079, PMID 19468303, PMID 15161093, PMID 12693553